KBase model GCF_000196255.1: Amino sugar and nucleotide sugar metabolism
Organism: Photobacterium profundum SS9
12 reactions and 15 genes.
The model file names no subsystems; reactions are grouped by the subsystem or pathway that their identifiers have in BiGG, VMH, KEGG or MetaCyc, so a group may be only a fragment of its pathway.

reaction | equation | compartment | EC | gene rule | PMID
rxn01322_c0: N-Acetylneuraminate pyruvate-lyase (N-acetyl-D-mannosamine-forming) | Neu5Ac <-> Pyruvate + N-Acetyl-D-mannosamine | cytosol | 2.7.1.59, 4.1.3.3, 4.2.1.66 | PBPR_RS11615 | -
rxn01951_c0: ATP:N-acyl-D-mannosamine 6-phosphotransferase | ATP + N-Acetyl-D-mannosamine <-> ADP + H+ + N-Acetylmannosamine 6-phosphate | cytosol | 2.7.1.60 | PBPR_RS11600 | -
rxn01506_c0: N-Acetyl-D-glucosamine 6-phosphate 2-epimerase | N-Acetyl-D-glucosamine 6-phosphate <-> N-Acetylmannosamine 6-phosphate | cytosol | 5.1.3.9 | PBPR_RS11605 | -
rxn01484_c0: N-Acetyl-D-glucosamine-6-phosphate amidohydrolase | H2O + N-Acetyl-D-glucosamine 6-phosphate <-> Acetate + D-Glucosamine phosphate | cytosol | 3.5.1.25 | PBPR_RS22250 and PBPR_RS05230 | -
rxn00552_c0: D-glucosamine-6-phosphate aminohydrolase (ketol isomerizing) | H2O + D-Glucosamine phosphate -> NH3 + D-fructose-6-phosphate | cytosol | 3.5.99.6 | PBPR_RS05235 and PBPR_RS20160 | -
rxn02285_c0: UDP-N-acetylmuramate:NADP+ oxidoreductase | NADP + UDP-MurNAc <-> NADPH + H+ + UDP-N-acetylglucosamine enolpyruvate | cytosol | 1.1.1.158, 1.3.1.98 | PBPR_RS17480 | -
rxn00461_c0: Phosphoenolpyruvate:UDP-N-acetyl-D-glucosamine 1-carboxyvinyl-transferase | UDP-N-acetylglucosamine + Phosphoenolpyruvate <-> Phosphate + UDP-N-acetylglucosamine enolpyruvate | cytosol | 2.5.1.7 | PBPR_RS16470 | -
rxn00016_c0: chitobiose N-acetylglucosaminohydrolase | H2O + Chitobiose -> 2 N-Acetyl-D-glucosamine | cytosol | 3.2.1.52 | PBPR_RS06440 and PBPR_RS05245 | -
rxn03638_c0: Acetyl-CoA:D-glucosamine-1-phosphate N-acetyltransferase | Acetyl-CoA + D-Glucosamine1-phosphate -> CoA + H+ + N-Acetyl-D-glucosamine1-phosphate | cytosol | 2.3.1.157 | PBPR_RS18260 | -
rxn00293_c0: UTP:N-acetyl-alpha-D-glucosamine-1-phosphate uridylyltransferase | UTP + N-Acetyl-D-glucosamine1-phosphate <-> PPi + UDP-N-acetylglucosamine | cytosol | 2.7.7.23 | PBPR_RS18260 | -
rxn00295_c0: UDP-N-acetyl-D-glucosamine 4-epimerase | UDP-N-acetylglucosamine <-> UDP-N-acetyl-D-galactosamine | cytosol | 5.1.3.2, 5.1.3.7 | PBPR_RS10565 and PBPR_RS23380 and PBPR_RS13730 | -
rxn01505_c0: N-Acetyl-D-glucosamine 1-phosphate 1,6-phosphomutase | N-Acetyl-D-glucosamine 6-phosphate -> N-Acetyl-D-glucosamine1-phosphate | cytosol | 5.4.2.3 | - | -